Cardiolipin Biosynthesis CL(i-12:0/i-19:0/i-24:0/i-24:0) (SMP0053646, PW054554)

Organism: Homo sapiens
Category: Disease

Description:
Cardiolipin (CL) is an important component of the inner mitochondrial membrane where it constitutes about 20% of the total lipid composition. It is essential for the optimal function of numerous enzymes that are involved in mitochondrial energy metabolism. (Wikipedia) Cardiolipin biosynthesis occurs mainly in the mitochondria, but there also exists an alternative synthesis route for CDP-diacylglycerol that takes place in the endoplasmic reticulum. This second route may supplement this pathway. All membrane-localized enzymes are coloured dark green in the image. First, dihydroxyacetone phosphate (or glycerone phosphate) from glycolysis is used by the cytosolic enzyme glycerol-3-phosphate dehydrogenase [NAD(+)] to synthesize sn-glycerol 3-phosphate. Second, the mitochondrial outer membrane enzyme glycerol-3-phosphate acyltransferase esterifies an acyl-group to the sn-1 position of sn-glycerol 3-phosphate to form 1-acyl-sn-glycerol 3-phosphate (lysophosphatidic acid or LPA). Third, the enzyme 1-acyl-sn-glycerol-3-phosphate acyltransferase converts LPA into phosphatidic acid (PA or 1,2-diacyl-sn-glycerol 3-phosphate) by esterifying an acyl-group to the sn-2 position of the glycerol backbone. PA is then transferred to the inner mitochondrial membrane to continue cardiolipin synthesis. Fourth, magnesium-dependent phosphatidate cytidylyltransferase catalyzes the conversion of PA into CDP-diacylglycerol. Fifth, CDP-diacylglycerol--glycerol-3-phosphate 3-phosphatidyltransferase synthesizes phosphatidylglycerophosphate (PGP). Sixth, phosphatidylglycerophosphatase and protein-tyrosine phosphatase dephosphorylates PGP to form phosphatidylglycerol (PG). Last, cardiolipin synthase catalyzes the synthesis of cardiolipin by transferring a phosphatidyl group from a second CDP-diacylglycerol to PG. It requires a divalent metal cation cofactor. Newly synthesized cardiolipins undergo remodeling, a process carried out by the enzyme tafazzin. A mutated tafazzin gene disrupts this post-synthetic remodeling and causes Barth syndrome (BTHS), an X-linked human disease (PMID: 16973164). BTHS patients seem to lack acyl specificity and consequently, many potential cardiolipin species can exist (PMID: 16226238).

Proteins:
Phosphatidate cytidylyltransferase 2 (CDS2, O95674); Cardiolipin synthase (CRLS1, Q9UJA2); CDP-diacylglycerol--glycerol-3-phosphate 3-phosphatidyltransferase, mitochondrial (PGS1, Q32NB8); Glycerol-3-phosphate acyltransferase 1, mitochondrial (GPAM, Q9HCL2); Glycerol-3-phosphate dehydrogenase [NAD(+)], cytoplasmic (GPD1, P21695); Phosphatidylglycerophosphatase and protein-tyrosine phosphatase 1 (PTPMT1, Q8WUK0); 1-acyl-sn-glycerol-3-phosphate acyltransferase epsilon (AGPAT5, Q9NUQ2)

Metabolites:
CDP-DG(i-12:0/i-19:0); CDP-DG(i-24:0/i-24:0); CL(i-12:0/i-19:0/i-24:0/i-24:0); Coenzyme A; Cytidine monophosphate; Cytidine triphosphate; Dihydroxyacetone phosphate; Glycerol 3-phosphate; Hydrogen Ion; Isododecanoyl-CoA; Isononadecanoyl-CoA; LPA(i-12:0/0:0); NAD; NADH; PA(i-12:0/i-19:0); PG(i-12:0/i-19:0); PGP(i-12:0/i-19:0); Phosphate; Pyrophosphate; Water

Reactions:
1. NADH + Dihydroxyacetone phosphate + Hydrogen Ion => NAD + Glycerol 3-phosphate; catalyst: Glycerol-3-phosphate dehydrogenase [NAD(+)], cytoplasmic (GPD1)
2. Isododecanoyl-CoA + Glycerol 3-phosphate => Coenzyme A + LPA(i-12:0/0:0); catalyst: Glycerol-3-phosphate acyltransferase 1, mitochondrial (GPAM)
3. LPA(i-12:0/0:0) + Isononadecanoyl-CoA => Coenzyme A + PA(i-12:0/i-19:0); catalyst: 1-acyl-sn-glycerol-3-phosphate acyltransferase epsilon (AGPAT5)
4. Cytidine triphosphate + PA(i-12:0/i-19:0) => CDP-DG(i-12:0/i-19:0) + Pyrophosphate; catalyst: Phosphatidate cytidylyltransferase 2 (CDS2); EC 2.7.7.41
5. CDP-DG(i-12:0/i-19:0) + Glycerol 3-phosphate => Cytidine monophosphate + PGP(i-12:0/i-19:0); catalyst: CDP-diacylglycerol--glycerol-3-phosphate 3-phosphatidyltransferase, mitochondrial (PGS1); EC 2.7.8.5
6. Water + PGP(i-12:0/i-19:0) => PG(i-12:0/i-19:0) + Phosphate; catalyst: Phosphatidylglycerophosphatase and protein-tyrosine phosphatase 1 (PTPMT1)
7. CDP-DG(i-24:0/i-24:0) + PG(i-12:0/i-19:0) => Cytidine monophosphate + CL(i-12:0/i-19:0/i-24:0/i-24:0); catalyst: Cardiolipin synthase (CRLS1)

Linked pathways:
Glycolysis via Dihydroxyacetone phosphate

References:
PMID 16678169, PMID 21173190, PMID 22409430, PMID 18238778, PMID 16460752, PMID 24549054, PMID 7772607, PMID 14702039, PMID 17974005